Taurine and hypotaurine metabolism in Pseudomonas aeruginosa PA14
Subsystem of AGORA2 Pseudomonas aeruginosa PA14, a genome-scale metabolic model of Pseudomonas aeruginosa PA14, version 2.01. It holds 3 reactions and 4 genes.
Reactions are grouped by the subsystem they have in other AGORA2 strains.

1. 3-Sulfoalanine Carboxy-Lyase (LCYSTCBOXL), EC 4.1.1.15, 4.1.1.29
   L-cysteate(1-) + H+ → CO2 + Taurine  (cytoplasm)
   Genes: WP_003095365.1

2. L-arginine:taurine amidinotransferase (TAUAT)
   L-arginine + Taurine ⇌ Ornithine + Taurocyamine  (cytoplasm)
   Genes: WP_003090868.1 or CIA_RS20610

3. Hypotaurine:NAD+ Oxidoreductase (r0381)
   H2O + Hypotaurine + NAD+ ⇌ H+ + NADH + Taurine  (cytoplasm)
   Genes: WP_003139698.1

Genes: WP_003095365.1, WP_003090868.1, CIA_RS20610, WP_003139698.1